One subsystem of Ureaplasma_parvum_serovar_3_ATCC_700970_SEED_model (yw595/SEED), a genome-scale metabolic model of Ureaplasma parvum serovar 3: 5 reactions and 3 genes.
The model file names no subsystems; reactions are grouped by the subsystem or pathway that their identifiers have in BiGG, VMH, KEGG or MetaCyc, so a group may be only a fragment of its pathway.

- ITP + Cytidine <-> CMP + IDP in the cytosol. ITP:cytidine 5'-phosphotransferase (EC 2.7.1.48), encoded by peg.346.
- ATP + dUMP <-> ADP + dUDP in the cytosol. ATP:dTMP phosphotransferase (EC 2.7.4.4), encoded by peg.521.
- ATP + UMP <-> ADP + UDP in the cytosol. ATP:nucleoside-phosphate phosphotransferase (EC 2.7.4.4), encoded by peg.521.
- 5-10-Methylenetetrahydrofolate + dUMP -> dTMP + Dihydrofolate in the cytosol. 5,10-Methylenetetrahydrofolate:dUMP C-methyltransferase (EC 2.1.1.45), encoded by AUTOCOMPLETION.
- CTP + trdrd -> H2O + dCTP + trdox in the cytosol. Ribonucleotide reductase: CTP (EC 1.17.4.2), encoded by AUTOCOMPLETION.

Genes: peg.346, peg.521, AUTOCOMPLETION

Subsystem: Pyrimidine metabolism